Lipopolysaccharide Biosynthesis / Recycling in an organism or community that the file does not name
Subsystem of CP012831 (sDiegoMart/coralme), a genome-scale metabolic model of an organism or community that the file does not name. It holds 14 reactions and 16 genes.
The model file names no subsystems; reactions are grouped by the subsystem or pathway that their identifiers have in BiGG, VMH, KEGG or MetaCyc, so a group may be only a fragment of its pathway.

1. Sedoheptulose 7-phosphate isomerase (S7PI), EC 5.3.1.28
   Sedoheptulose 7-phosphate → D-Glycero-D-manno-heptose 7-phosphate  (cytosol)
   Genes: G_PA14_57500 [AO356_17095]

2. D-glycero-D-manno-heptose 7-phosphate kinase (GMHEPK), EC 2.7.1.167, 2.7.7.70
   ATP + D-Glycero-D-manno-heptose 7-phosphate → ADP + H+ + D-Glycero-D-manno-heptose 1,7-bisphosphate  (cytosol)
   Genes: G_PA14_66060 [AO356_08850]

3. D-glycero-D-manno-heptose 1,7-bisphosphate phosphatase (GMHEPPA), EC 3.1.3.82, 3.1.3.83
   H2O + D-Glycero-D-manno-heptose 1,7-bisphosphate → Phosphate + D-Glycero-D-manno-heptose 1-phosphate  (cytosol)
   Genes: G_PA14_00070 [AO356_11605]

4. D-glycero-D-manno-hepose 1-phosphate adenyltransferase (GMHEPAT), EC 2.7.7.70, 2.7.1.167
   ATP + H+ + D-Glycero-D-manno-heptose 1-phosphate → Diphosphate + ADP-D-glycero-D-manno-heptose  (cytosol)
   Genes: G_PA14_66060 [AO356_08850]

5. ADP-D-glycero-D-manno-heptose epimerase (AGMHE), EC 5.1.3.20
   ADP-D-glycero-D-manno-heptose → ADP-L-glycero-D-manno-heptose  (cytosol)
   Genes: G_PA14_20890 [PA14_20890]

6. Undecaprenyl phosphate transport (cytoplasm to periplasm) (UDCPPtppi)
   Undecaprenyl phosphate [periplasm] → Undecaprenyl phosphate [cytosol]

7. UDP-3-O-acetylglucosamine deacetylase (UHGADA), EC 3.5.1.108
   H2O + PA_u3aga → Acetate + UDP-3-O-(3-hydroxytetradecanoyl)-D-glucosamine  (cytosol)
   Genes: G_PA14_57260 [AO356_17190]

8. UDP-3-O-(3-hydroxymyristoyl)glucosamine acyltransferase (U23GAAT), EC 2.3.1.191
   (R)-3-Hydroxytetradecanoyl-[acyl-carrier protein] + UDP-3-O-(3-hydroxytetradecanoyl)-D-glucosamine → H+ + Acyl carrier protein + UDP-2,3-bis(3-hydroxytetradecanoyl)glucosamine  (cytosol)
   Genes: G_PA14_17180 [AO356_05990]

9. Lipid A disaccaride synthase (LPADSS), EC 2.4.1.182
   2,3-Bis(3-hydroxytetradecanoyl)-beta-D-glucosaminyl 1-phosphate + UDP-2,3-bis(3-hydroxytetradecanoyl)glucosamine → H+ + UDP + Lipid A Disaccharide  (cytosol)
   Genes: G_PA14_17220 [AO356_05975]

10. UDP-sugar hydrolase (USHD), EC 3.6.1.54
   H2O + UDP-2,3-bis(3-hydroxytetradecanoyl)glucosamine → 2 H+ + UMP + 2,3-Bis(3-hydroxytetradecanoyl)-beta-D-glucosaminyl 1-phosphate  (cytosol)
   Genes: G_PA14_41400 [AO356_01020]

11. 3-deoxy -D-manno-octulosonic -acid 8-phosphate synthase (KDOPS), EC 2.5.1.55
   H2O + D-Arabinose 5-phosphate + Phosphoenolpyruvate → Phosphate + 3-Deoxy-D-manno-octulosonate 8-phosphate  (cytosol)
   Genes: G_PA14_17310 [AO356_05945]

12. 3-deoxy-manno-octulosonate-8-phosphatase (KDOPP), EC 3.1.3.45
   H2O + 3-Deoxy-D-manno-octulosonate 8-phosphate → Phosphate + 3-Deoxy-D-manno-2-octulosonate  (cytosol)
   Genes: G_PA14_57900 [AO356_07015]

13. 3-deoxy-manno-octulosonate cytidylyltransferase (KDOCT2), EC 2.7.7.38
   CTP + 3-Deoxy-D-manno-2-octulosonate → Diphosphate + CMP-3-deoxy-D-manno-octulosonate  (cytosol)
   Genes: G_PA14_25530 [AO356_20085]

14. KDO(2)-lipid IV A transport via ABC system (periplasm to extracellular) (K2L4Aabctex), EC 3.6.3.-
   ATP [cytosol] + H2O [cytosol] + Pseudomonas aeruginosa KDO2-lipidA [periplasm] → ADP [cytosol] + Phosphate [cytosol] + H+ [cytosol] + Pseudomonas aeruginosa KDO2-lipidA [extracellular space]
   Genes: G_PA14_14510 [AO356_17480] and G_PA14_14500 [AO356_17475] and G_PA14_57930 [AO356_07030] and G_PA14_57920 [AO356_07025] and G_PA14_07770 [AO356_14350]

Genes: G_PA14_20890, G_PA14_66060, G_PA14_00070, G_PA14_17220, G_PA14_57500, G_PA14_17180, G_PA14_57260, G_PA14_41400, G_PA14_17310, G_PA14_57900, G_PA14_25530, G_PA14_14510, G_PA14_14500, G_PA14_57930, G_PA14_57920, G_PA14_07770